Cholinephosphotransferase 1 (gene CHPT1, UniProt Q8WUD6, HMDBP02855, locus 12q); also called AAPT1-like protein, Diacylglycerol cholinephosphotransferase 1, hCPT1 (part 8 of 12)

Organism: Homo sapiens

Associated metabolites
PC(20:4(6Z,8E,10E,14Z)-2OH(5S,12R)/22:3(10Z,13Z,16Z)); PC(20:4(6Z,8E,10E,14Z)-2OH(5S,12R)/22:4(7Z,10Z,13Z,16Z)); PC(20:4(6Z,8E,10E,14Z)-2OH(5S,12R)/22:5(4Z,7Z,10Z,13Z,16Z)); PC(20:4(6Z,8E,10E,14Z)-2OH(5S,12R)/22:5(7Z,10Z,13Z,16Z,19Z)); PC(20:4(6Z,8E,10E,14Z)-2OH(5S,12R)/22:6(4Z,7Z,10Z,13Z,16Z,19Z)); PC(20:4(6Z,8E,10E,14Z)-2OH(5S,12R)/24:0); PC(20:4(6Z,8E,10E,14Z)-2OH(5S,12R)/24:1(15Z)); PC(20:4(6Z,8E,10E,14Z)-2OH(5S,12R)/2:0); PC(20:4(6Z,8E,10E,14Z)-2OH(5S,12R)/DiMe(11,3)); PC(20:4(6Z,8E,10E,14Z)-2OH(5S,12R)/DiMe(11,5)); PC(20:4(6Z,8E,10E,14Z)-2OH(5S,12R)/DiMe(13,5)); PC(20:4(6Z,8E,10E,14Z)-2OH(5S,12R)/DiMe(9,3)); PC(20:4(6Z,8E,10E,14Z)-2OH(5S,12R)/DiMe(9,5)); PC(20:4(6Z,8E,10E,14Z)-2OH(5S,12R)/P-16:0); PC(20:4(6Z,8E,10E,14Z)-2OH(5S,12R)/P-18:0); PC(20:4(6Z,8E,10E,14Z)-2OH(5S,12R)/P-18:1(11Z)); PC(20:4(6Z,8E,10E,14Z)-2OH(5S,12R)/P-18:1(9Z)); PC(20:4(7E,9E,11Z,13E)-3OH(5S,6R,15S)/14:0); PC(20:4(7E,9E,11Z,13E)-3OH(5S,6R,15S)/14:1(9Z)); PC(20:4(7E,9E,11Z,13E)-3OH(5S,6R,15S)/15:0); PC(20:4(7E,9E,11Z,13E)-3OH(5S,6R,15S)/16:0); PC(20:4(7E,9E,11Z,13E)-3OH(5S,6R,15S)/16:1(9Z)); PC(20:4(7E,9E,11Z,13E)-3OH(5S,6R,15S)/17:0); PC(20:4(7E,9E,11Z,13E)-3OH(5S,6R,15S)/18:0); PC(20:4(7E,9E,11Z,13E)-3OH(5S,6R,15S)/18:1(11Z)); PC(20:4(7E,9E,11Z,13E)-3OH(5S,6R,15S)/18:1(9Z)); PC(20:4(7E,9E,11Z,13E)-3OH(5S,6R,15S)/18:2(9Z,12Z)); PC(20:4(7E,9E,11Z,13E)-3OH(5S,6R,15S)/18:3(6Z,9Z,12Z)); PC(20:4(7E,9E,11Z,13E)-3OH(5S,6R,15S)/18:3(9Z,12Z,15Z)); PC(20:4(7E,9E,11Z,13E)-3OH(5S,6R,15S)/18:4(6Z,9Z,12Z,15Z)); PC(20:4(7E,9E,11Z,13E)-3OH(5S,6R,15S)/20:0); PC(20:4(7E,9E,11Z,13E)-3OH(5S,6R,15S)/20:1(11Z)); PC(20:4(7E,9E,11Z,13E)-3OH(5S,6R,15S)/20:2(11Z,14Z)); PC(20:4(7E,9E,11Z,13E)-3OH(5S,6R,15S)/20:3(5Z,8Z,11Z)); PC(20:4(7E,9E,11Z,13E)-3OH(5S,6R,15S)/20:3(8Z,11Z,14Z)); PC(20:4(7E,9E,11Z,13E)-3OH(5S,6R,15S)/20:4(5Z,8Z,11Z,14Z)); PC(20:4(7E,9E,11Z,13E)-3OH(5S,6R,15S)/20:4(8Z,11Z,14Z,17Z)); PC(20:4(7E,9E,11Z,13E)-3OH(5S,6R,15S)/20:5(5Z,8Z,11Z,14Z,17Z)); PC(20:4(7E,9E,11Z,13E)-3OH(5S,6R,15S)/22:0); PC(20:4(7E,9E,11Z,13E)-3OH(5S,6R,15S)/22:1(13Z)); PC(20:4(7E,9E,11Z,13E)-3OH(5S,6R,15S)/22:2(13Z,16Z)); PC(20:4(7E,9E,11Z,13E)-3OH(5S,6R,15S)/22:3(10Z,13Z,16Z)); PC(20:4(7E,9E,11Z,13E)-3OH(5S,6R,15S)/22:4(7Z,10Z,13Z,16Z)); PC(20:4(7E,9E,11Z,13E)-3OH(5S,6R,15S)/22:5(4Z,7Z,10Z,13Z,16Z)); PC(20:4(7E,9E,11Z,13E)-3OH(5S,6R,15S)/22:5(7Z,10Z,13Z,16Z,19Z)); PC(20:4(7E,9E,11Z,13E)-3OH(5S,6R,15S)/22:6(4Z,7Z,10Z,13Z,16Z,19Z)); PC(20:4(7E,9E,11Z,13E)-3OH(5S,6R,15S)/24:0); PC(20:4(7E,9E,11Z,13E)-3OH(5S,6R,15S)/24:1(15Z)); PC(20:4(7E,9E,11Z,13E)-3OH(5S,6R,15S)/2:0); PC(20:4(7E,9E,11Z,13E)-3OH(5S,6R,15S)/DiMe(11,3)); PC(20:4(7E,9E,11Z,13E)-3OH(5S,6R,15S)/DiMe(11,5)); PC(20:4(7E,9E,11Z,13E)-3OH(5S,6R,15S)/DiMe(13,5)); PC(20:4(7E,9E,11Z,13E)-3OH(5S,6R,15S)/DiMe(9,3)); PC(20:4(7E,9E,11Z,13E)-3OH(5S,6R,15S)/DiMe(9,5)); PC(20:4(7E,9E,11Z,13E)-3OH(5S,6R,15S)/P-16:0); PC(20:4(7E,9E,11Z,13E)-3OH(5S,6R,15S)/P-18:0); PC(20:4(7E,9E,11Z,13E)-3OH(5S,6R,15S)/P-18:1(11Z)); PC(20:4(7E,9E,11Z,13E)-3OH(5S,6R,15S)/P-18:1(9Z)); PC(20:4(8Z,11Z,14Z,17Z)-2OH(5S,6R)/14:0); PC(20:4(8Z,11Z,14Z,17Z)-2OH(5S,6R)/14:1(9Z)); PC(20:4(8Z,11Z,14Z,17Z)-2OH(5S,6R)/15:0); PC(20:4(8Z,11Z,14Z,17Z)-2OH(5S,6R)/16:0); PC(20:4(8Z,11Z,14Z,17Z)-2OH(5S,6R)/16:1(9Z)); PC(20:4(8Z,11Z,14Z,17Z)-2OH(5S,6R)/17:0); PC(20:4(8Z,11Z,14Z,17Z)-2OH(5S,6R)/18:0); PC(20:4(8Z,11Z,14Z,17Z)-2OH(5S,6R)/18:1(11Z)); PC(20:4(8Z,11Z,14Z,17Z)-2OH(5S,6R)/18:1(9Z)); PC(20:4(8Z,11Z,14Z,17Z)-2OH(5S,6R)/18:2(9Z,12Z)); PC(20:4(8Z,11Z,14Z,17Z)-2OH(5S,6R)/18:3(6Z,9Z,12Z)); PC(20:4(8Z,11Z,14Z,17Z)-2OH(5S,6R)/18:3(9Z,12Z,15Z)); PC(20:4(8Z,11Z,14Z,17Z)-2OH(5S,6R)/18:4(6Z,9Z,12Z,15Z)); PC(20:4(8Z,11Z,14Z,17Z)-2OH(5S,6R)/20:0); PC(20:4(8Z,11Z,14Z,17Z)-2OH(5S,6R)/20:1(11Z)); PC(20:4(8Z,11Z,14Z,17Z)-2OH(5S,6R)/20:2(11Z,14Z)); PC(20:4(8Z,11Z,14Z,17Z)-2OH(5S,6R)/20:3(5Z,8Z,11Z)); PC(20:4(8Z,11Z,14Z,17Z)-2OH(5S,6R)/20:3(8Z,11Z,14Z)); PC(20:4(8Z,11Z,14Z,17Z)-2OH(5S,6R)/20:4(5Z,8Z,11Z,14Z)); PC(20:4(8Z,11Z,14Z,17Z)-2OH(5S,6R)/20:4(8Z,11Z,14Z,17Z)); PC(20:4(8Z,11Z,14Z,17Z)-2OH(5S,6R)/20:5(5Z,8Z,11Z,14Z,17Z)); PC(20:4(8Z,11Z,14Z,17Z)-2OH(5S,6R)/22:0); PC(20:4(8Z,11Z,14Z,17Z)-2OH(5S,6R)/22:1(13Z)); PC(20:4(8Z,11Z,14Z,17Z)-2OH(5S,6R)/22:2(13Z,16Z)); PC(20:4(8Z,11Z,14Z,17Z)-2OH(5S,6R)/22:3(10Z,13Z,16Z)); PC(20:4(8Z,11Z,14Z,17Z)-2OH(5S,6R)/22:4(7Z,10Z,13Z,16Z)); PC(20:4(8Z,11Z,14Z,17Z)-2OH(5S,6R)/22:5(4Z,7Z,10Z,13Z,16Z)); PC(20:4(8Z,11Z,14Z,17Z)-2OH(5S,6R)/22:5(7Z,10Z,13Z,16Z,19Z)); PC(20:4(8Z,11Z,14Z,17Z)-2OH(5S,6R)/22:6(4Z,7Z,10Z,13Z,16Z,19Z)); PC(20:4(8Z,11Z,14Z,17Z)-2OH(5S,6R)/24:0); PC(20:4(8Z,11Z,14Z,17Z)-2OH(5S,6R)/24:1(15Z)); PC(20:4(8Z,11Z,14Z,17Z)-2OH(5S,6R)/2:0); PC(20:4(8Z,11Z,14Z,17Z)-2OH(5S,6R)/DiMe(11,3)); PC(20:4(8Z,11Z,14Z,17Z)-2OH(5S,6R)/DiMe(11,5)); PC(20:4(8Z,11Z,14Z,17Z)-2OH(5S,6R)/DiMe(13,5)); PC(20:4(8Z,11Z,14Z,17Z)-2OH(5S,6R)/DiMe(9,3)); PC(20:4(8Z,11Z,14Z,17Z)-2OH(5S,6R)/DiMe(9,5)); PC(20:4(8Z,11Z,14Z,17Z)-2OH(5S,6R)/P-16:0); PC(20:4(8Z,11Z,14Z,17Z)-2OH(5S,6R)/P-18:0); PC(20:4(8Z,11Z,14Z,17Z)-2OH(5S,6R)/P-18:1(11Z)); PC(20:4(8Z,11Z,14Z,17Z)-2OH(5S,6R)/P-18:1(9Z)); PC(20:4(8Z,11Z,14Z,17Z)/18:1(12Z)-2OH(9,10)); PC(20:4(8Z,11Z,14Z,17Z)/18:1(12Z)-O(9S,10R)); PC(20:4(8Z,11Z,14Z,17Z)/18:1(9Z)-O(12,13)); PC(20:4(8Z,11Z,14Z,17Z)/18:2(10E,12Z)+=O(9)); PC(20:4(8Z,11Z,14Z,17Z)/18:2(9Z,11E)+=O(13)); PC(20:4(8Z,11Z,14Z,17Z)/18:3(10,12,15)-OH(9)); PC(20:4(8Z,11Z,14Z,17Z)/18:3(9,11,15)-OH(13)); PC(20:4(8Z,11Z,14Z,17Z)/20:3(5Z,11Z,14Z)-O(8,9)); PC(20:4(8Z,11Z,14Z,17Z)/20:3(5Z,8Z,11Z)-O(14R,15S)); PC(20:4(8Z,11Z,14Z,17Z)/20:3(5Z,8Z,14Z)-O(11S,12R)); PC(20:4(8Z,11Z,14Z,17Z)/20:3(6,8,11)-OH(5)); PC(20:4(8Z,11Z,14Z,17Z)/20:3(8Z,11Z,14Z)-2OH(5,6)); PC(20:4(8Z,11Z,14Z,17Z)/20:3(8Z,11Z,14Z)-O(5,6)); PC(20:4(8Z,11Z,14Z,17Z)/20:4(5E,8Z,12Z,14Z)-OH(11R)); PC(20:4(8Z,11Z,14Z,17Z)/20:4(5Z,7E,11Z,14Z)-OH(9)); PC(20:4(8Z,11Z,14Z,17Z)/20:4(5Z,8Z,10E,14Z)-OH(12S)); PC(20:4(8Z,11Z,14Z,17Z)/20:4(5Z,8Z,11Z,13E)+=O(15)); PC(20:4(8Z,11Z,14Z,17Z)/20:4(5Z,8Z,11Z,13E)-OH(15S)); PC(20:4(8Z,11Z,14Z,17Z)/20:4(5Z,8Z,11Z,14Z)-OH(16R)); PC(20:4(8Z,11Z,14Z,17Z)/20:4(5Z,8Z,11Z,14Z)-OH(17)); PC(20:4(8Z,11Z,14Z,17Z)/20:4(5Z,8Z,11Z,14Z)-OH(18R)); PC(20:4(8Z,11Z,14Z,17Z)/20:4(5Z,8Z,11Z,14Z)-OH(19S)); PC(20:4(8Z,11Z,14Z,17Z)/20:4(5Z,8Z,11Z,14Z)-OH(20)); PC(20:4(8Z,11Z,14Z,17Z)/20:4(6E,8Z,11Z,13E)-2OH(5S,15S)); PC(20:4(8Z,11Z,14Z,17Z)/20:4(6E,8Z,11Z,14Z)+=O(5)); PC(20:4(8Z,11Z,14Z,17Z)/20:4(6E,8Z,11Z,14Z)-OH(5S)); PC(20:4(8Z,11Z,14Z,17Z)/20:4(6Z,8E,10E,14Z)-2OH(5S,12R)); PC(20:4(8Z,11Z,14Z,17Z)/20:4(7E,9E,11Z,13E)-3OH(5S,6R,15S)); PC(20:4(8Z,11Z,14Z,17Z)/20:4(8Z,11Z,14Z,17Z)-2OH(5S,6R)); PC(20:4(8Z,11Z,14Z,17Z)/20:5(5Z,8Z,10E,14Z,17Z)-OH(12)); PC(20:4(8Z,11Z,14Z,17Z)/20:5(5Z,8Z,11Z,14Z,16E)-OH(18)); PC(20:4(8Z,11Z,14Z,17Z)/20:5(5Z,8Z,11Z,14Z,16E)-OH(18R)); PC(20:4(8Z,11Z,14Z,17Z)/20:5(6E,8Z,11Z,14Z,17Z)-OH(5)); PC(20:4(8Z,11Z,14Z,17Z)/20:5(7Z,9Z,11E,13E,17Z)-3OH(5,6,15)); PC(20:4(8Z,11Z,14Z,17Z)/22:5(4Z,7Z,10Z,13Z,19Z)-O(16,17)); PC(20:4(8Z,11Z,14Z,17Z)/22:6(4Z,7Z,10Z,12E,16Z,19Z)-OH(14)); PC(20:4(8Z,11Z,14Z,17Z)/22:6(4Z,7Z,10Z,13E,15E,19Z)-OH(17)); PC(20:4(8Z,11Z,14Z,17Z)/22:6(4Z,7Z,11E,13Z,15E,19Z)-2OH(10S,17)); PC(20:4(8Z,11Z,14Z,17Z)/22:6(4Z,8Z,10Z,13Z,16Z,19Z)-OH(7)); PC(20:4(8Z,11Z,14Z,17Z)/22:6(5Z,7Z,10Z,13Z,16Z,19Z)-OH(4)); PC(20:4(8Z,11Z,14Z,17Z)/22:6(5Z,8E,10Z,13Z,15E,19Z)-2OH(7S, 17S)); PC(20:4(8Z,11Z,14Z,17Z)/5-iso PGF2VI); PC(20:4(8Z,11Z,14Z,17Z)/6 keto-PGF1alpha); PC(20:4(8Z,11Z,14Z,17Z)/LTE4); PC(20:4(8Z,11Z,14Z,17Z)/PGD1); PC(20:4(8Z,11Z,14Z,17Z)/PGD2); PC(20:4(8Z,11Z,14Z,17Z)/PGE1); PC(20:4(8Z,11Z,14Z,17Z)/PGE2); PC(20:4(8Z,11Z,14Z,17Z)/PGF1alpha); PC(20:4(8Z,11Z,14Z,17Z)/PGF2alpha); PC(20:4(8Z,11Z,14Z,17Z)/PGJ2); PC(20:4(8Z,11Z,14Z,17Z)/TXB2); PC(20:5(5Z,8Z,10E,14Z,17Z)-OH(12)/14:0); PC(20:5(5Z,8Z,10E,14Z,17Z)-OH(12)/14:1(9Z)); PC(20:5(5Z,8Z,10E,14Z,17Z)-OH(12)/15:0); PC(20:5(5Z,8Z,10E,14Z,17Z)-OH(12)/16:0); PC(20:5(5Z,8Z,10E,14Z,17Z)-OH(12)/16:1(9Z)); PC(20:5(5Z,8Z,10E,14Z,17Z)-OH(12)/17:0); PC(20:5(5Z,8Z,10E,14Z,17Z)-OH(12)/18:0); PC(20:5(5Z,8Z,10E,14Z,17Z)-OH(12)/18:1(11Z)); PC(20:5(5Z,8Z,10E,14Z,17Z)-OH(12)/18:1(9Z)); PC(20:5(5Z,8Z,10E,14Z,17Z)-OH(12)/18:2(9Z,12Z)); PC(20:5(5Z,8Z,10E,14Z,17Z)-OH(12)/18:3(6Z,9Z,12Z)); PC(20:5(5Z,8Z,10E,14Z,17Z)-OH(12)/18:3(9Z,12Z,15Z)); PC(20:5(5Z,8Z,10E,14Z,17Z)-OH(12)/18:4(6Z,9Z,12Z,15Z)); PC(20:5(5Z,8Z,10E,14Z,17Z)-OH(12)/20:0); PC(20:5(5Z,8Z,10E,14Z,17Z)-OH(12)/20:1(11Z)); PC(20:5(5Z,8Z,10E,14Z,17Z)-OH(12)/20:2(11Z,14Z)); PC(20:5(5Z,8Z,10E,14Z,17Z)-OH(12)/20:3(5Z,8Z,11Z)); PC(20:5(5Z,8Z,10E,14Z,17Z)-OH(12)/20:3(8Z,11Z,14Z)); PC(20:5(5Z,8Z,10E,14Z,17Z)-OH(12)/20:4(5Z,8Z,11Z,14Z)); PC(20:5(5Z,8Z,10E,14Z,17Z)-OH(12)/20:4(8Z,11Z,14Z,17Z)); PC(20:5(5Z,8Z,10E,14Z,17Z)-OH(12)/20:5(5Z,8Z,11Z,14Z,17Z)); PC(20:5(5Z,8Z,10E,14Z,17Z)-OH(12)/22:0); PC(20:5(5Z,8Z,10E,14Z,17Z)-OH(12)/22:1(13Z)); PC(20:5(5Z,8Z,10E,14Z,17Z)-OH(12)/22:2(13Z,16Z)); PC(20:5(5Z,8Z,10E,14Z,17Z)-OH(12)/22:3(10Z,13Z,16Z)); PC(20:5(5Z,8Z,10E,14Z,17Z)-OH(12)/22:4(7Z,10Z,13Z,16Z)); PC(20:5(5Z,8Z,10E,14Z,17Z)-OH(12)/22:5(4Z,7Z,10Z,13Z,16Z)); PC(20:5(5Z,8Z,10E,14Z,17Z)-OH(12)/22:5(7Z,10Z,13Z,16Z,19Z)); PC(20:5(5Z,8Z,10E,14Z,17Z)-OH(12)/22:6(4Z,7Z,10Z,13Z,16Z,19Z)); PC(20:5(5Z,8Z,10E,14Z,17Z)-OH(12)/24:0); PC(20:5(5Z,8Z,10E,14Z,17Z)-OH(12)/24:1(15Z)); PC(20:5(5Z,8Z,10E,14Z,17Z)-OH(12)/2:0); PC(20:5(5Z,8Z,10E,14Z,17Z)-OH(12)/DiMe(11,3)); PC(20:5(5Z,8Z,10E,14Z,17Z)-OH(12)/DiMe(11,5)); PC(20:5(5Z,8Z,10E,14Z,17Z)-OH(12)/DiMe(13,5)); PC(20:5(5Z,8Z,10E,14Z,17Z)-OH(12)/DiMe(9,3)); PC(20:5(5Z,8Z,10E,14Z,17Z)-OH(12)/DiMe(9,5)); PC(20:5(5Z,8Z,10E,14Z,17Z)-OH(12)/P-16:0); PC(20:5(5Z,8Z,10E,14Z,17Z)-OH(12)/P-18:0); PC(20:5(5Z,8Z,10E,14Z,17Z)-OH(12)/P-18:1(11Z)); PC(20:5(5Z,8Z,10E,14Z,17Z)-OH(12)/P-18:1(9Z)); PC(20:5(5Z,8Z,11Z,14Z,16E)-OH(18)/14:0); PC(20:5(5Z,8Z,11Z,14Z,16E)-OH(18)/14:1(9Z)); PC(20:5(5Z,8Z,11Z,14Z,16E)-OH(18)/15:0); PC(20:5(5Z,8Z,11Z,14Z,16E)-OH(18)/16:0); PC(20:5(5Z,8Z,11Z,14Z,16E)-OH(18)/16:1(9Z)); PC(20:5(5Z,8Z,11Z,14Z,16E)-OH(18)/17:0); PC(20:5(5Z,8Z,11Z,14Z,16E)-OH(18)/18:0); PC(20:5(5Z,8Z,11Z,14Z,16E)-OH(18)/18:1(11Z)); PC(20:5(5Z,8Z,11Z,14Z,16E)-OH(18)/18:1(9Z)); PC(20:5(5Z,8Z,11Z,14Z,16E)-OH(18)/18:2(9Z,12Z)); PC(20:5(5Z,8Z,11Z,14Z,16E)-OH(18)/18:3(6Z,9Z,12Z)); PC(20:5(5Z,8Z,11Z,14Z,16E)-OH(18)/18:3(9Z,12Z,15Z)); PC(20:5(5Z,8Z,11Z,14Z,16E)-OH(18)/18:4(6Z,9Z,12Z,15Z)); PC(20:5(5Z,8Z,11Z,14Z,16E)-OH(18)/20:0); PC(20:5(5Z,8Z,11Z,14Z,16E)-OH(18)/20:1(11Z)); PC(20:5(5Z,8Z,11Z,14Z,16E)-OH(18)/20:2(11Z,14Z)); PC(20:5(5Z,8Z,11Z,14Z,16E)-OH(18)/20:3(5Z,8Z,11Z)); PC(20:5(5Z,8Z,11Z,14Z,16E)-OH(18)/20:3(8Z,11Z,14Z)); PC(20:5(5Z,8Z,11Z,14Z,16E)-OH(18)/20:4(5Z,8Z,11Z,14Z)); PC(20:5(5Z,8Z,11Z,14Z,16E)-OH(18)/20:4(8Z,11Z,14Z,17Z)); PC(20:5(5Z,8Z,11Z,14Z,16E)-OH(18)/20:5(5Z,8Z,11Z,14Z,17Z)); PC(20:5(5Z,8Z,11Z,14Z,16E)-OH(18)/22:0); PC(20:5(5Z,8Z,11Z,14Z,16E)-OH(18)/22:1(13Z)); PC(20:5(5Z,8Z,11Z,14Z,16E)-OH(18)/22:2(13Z,16Z)); PC(20:5(5Z,8Z,11Z,14Z,16E)-OH(18)/22:3(10Z,13Z,16Z)); PC(20:5(5Z,8Z,11Z,14Z,16E)-OH(18)/22:4(7Z,10Z,13Z,16Z)); PC(20:5(5Z,8Z,11Z,14Z,16E)-OH(18)/22:5(4Z,7Z,10Z,13Z,16Z)); PC(20:5(5Z,8Z,11Z,14Z,16E)-OH(18)/22:5(7Z,10Z,13Z,16Z,19Z)); PC(20:5(5Z,8Z,11Z,14Z,16E)-OH(18)/22:6(4Z,7Z,10Z,13Z,16Z,19Z)); PC(20:5(5Z,8Z,11Z,14Z,16E)-OH(18)/24:0); PC(20:5(5Z,8Z,11Z,14Z,16E)-OH(18)/24:1(15Z)); PC(20:5(5Z,8Z,11Z,14Z,16E)-OH(18)/2:0); PC(20:5(5Z,8Z,11Z,14Z,16E)-OH(18)/DiMe(11,3)); PC(20:5(5Z,8Z,11Z,14Z,16E)-OH(18)/DiMe(11,5)); PC(20:5(5Z,8Z,11Z,14Z,16E)-OH(18)/DiMe(13,5)); PC(20:5(5Z,8Z,11Z,14Z,16E)-OH(18)/DiMe(9,3)); PC(20:5(5Z,8Z,11Z,14Z,16E)-OH(18)/DiMe(9,5)); PC(20:5(5Z,8Z,11Z,14Z,16E)-OH(18)/P-16:0); PC(20:5(5Z,8Z,11Z,14Z,16E)-OH(18)/P-18:0); PC(20:5(5Z,8Z,11Z,14Z,16E)-OH(18)/P-18:1(11Z)); PC(20:5(5Z,8Z,11Z,14Z,16E)-OH(18)/P-18:1(9Z)); PC(20:5(5Z,8Z,11Z,14Z,16E)-OH(18R)/14:0); PC(20:5(5Z,8Z,11Z,14Z,16E)-OH(18R)/14:1(9Z)); PC(20:5(5Z,8Z,11Z,14Z,16E)-OH(18R)/15:0); PC(20:5(5Z,8Z,11Z,14Z,16E)-OH(18R)/16:0); PC(20:5(5Z,8Z,11Z,14Z,16E)-OH(18R)/16:1(9Z)); PC(20:5(5Z,8Z,11Z,14Z,16E)-OH(18R)/17:0); PC(20:5(5Z,8Z,11Z,14Z,16E)-OH(18R)/18:0); PC(20:5(5Z,8Z,11Z,14Z,16E)-OH(18R)/18:1(11Z)); PC(20:5(5Z,8Z,11Z,14Z,16E)-OH(18R)/18:1(9Z)); PC(20:5(5Z,8Z,11Z,14Z,16E)-OH(18R)/18:2(9Z,12Z)); PC(20:5(5Z,8Z,11Z,14Z,16E)-OH(18R)/18:3(6Z,9Z,12Z)); PC(20:5(5Z,8Z,11Z,14Z,16E)-OH(18R)/18:3(9Z,12Z,15Z)); PC(20:5(5Z,8Z,11Z,14Z,16E)-OH(18R)/18:4(6Z,9Z,12Z,15Z)); PC(20:5(5Z,8Z,11Z,14Z,16E)-OH(18R)/20:0); PC(20:5(5Z,8Z,11Z,14Z,16E)-OH(18R)/20:1(11Z)); PC(20:5(5Z,8Z,11Z,14Z,16E)-OH(18R)/20:2(11Z,14Z)); PC(20:5(5Z,8Z,11Z,14Z,16E)-OH(18R)/20:3(5Z,8Z,11Z)); PC(20:5(5Z,8Z,11Z,14Z,16E)-OH(18R)/20:3(8Z,11Z,14Z)); PC(20:5(5Z,8Z,11Z,14Z,16E)-OH(18R)/20:4(5Z,8Z,11Z,14Z)); PC(20:5(5Z,8Z,11Z,14Z,16E)-OH(18R)/20:4(8Z,11Z,14Z,17Z)); PC(20:5(5Z,8Z,11Z,14Z,16E)-OH(18R)/20:5(5Z,8Z,11Z,14Z,17Z)); PC(20:5(5Z,8Z,11Z,14Z,16E)-OH(18R)/22:0); PC(20:5(5Z,8Z,11Z,14Z,16E)-OH(18R)/22:1(13Z)); PC(20:5(5Z,8Z,11Z,14Z,16E)-OH(18R)/22:2(13Z,16Z)); PC(20:5(5Z,8Z,11Z,14Z,16E)-OH(18R)/22:3(10Z,13Z,16Z)); PC(20:5(5Z,8Z,11Z,14Z,16E)-OH(18R)/22:4(7Z,10Z,13Z,16Z)); PC(20:5(5Z,8Z,11Z,14Z,16E)-OH(18R)/22:5(4Z,7Z,10Z,13Z,16Z)); PC(20:5(5Z,8Z,11Z,14Z,16E)-OH(18R)/22:5(7Z,10Z,13Z,16Z,19Z)); PC(20:5(5Z,8Z,11Z,14Z,16E)-OH(18R)/22:6(4Z,7Z,10Z,13Z,16Z,19Z)); PC(20:5(5Z,8Z,11Z,14Z,16E)-OH(18R)/24:0); PC(20:5(5Z,8Z,11Z,14Z,16E)-OH(18R)/24:1(15Z)); PC(20:5(5Z,8Z,11Z,14Z,16E)-OH(18R)/2:0); PC(20:5(5Z,8Z,11Z,14Z,16E)-OH(18R)/DiMe(11,3)); PC(20:5(5Z,8Z,11Z,14Z,16E)-OH(18R)/DiMe(11,5)); PC(20:5(5Z,8Z,11Z,14Z,16E)-OH(18R)/DiMe(13,5)); PC(20:5(5Z,8Z,11Z,14Z,16E)-OH(18R)/DiMe(9,3)); PC(20:5(5Z,8Z,11Z,14Z,16E)-OH(18R)/DiMe(9,5)); PC(20:5(5Z,8Z,11Z,14Z,16E)-OH(18R)/P-16:0); PC(20:5(5Z,8Z,11Z,14Z,16E)-OH(18R)/P-18:0); PC(20:5(5Z,8Z,11Z,14Z,16E)-OH(18R)/P-18:1(11Z)); PC(20:5(5Z,8Z,11Z,14Z,16E)-OH(18R)/P-18:1(9Z)); PC(20:5(5Z,8Z,11Z,14Z,17Z)/18:1(12Z)-2OH(9,10)); PC(20:5(5Z,8Z,11Z,14Z,17Z)/18:1(12Z)-O(9S,10R)); PC(20:5(5Z,8Z,11Z,14Z,17Z)/18:1(9Z)-O(12,13)); PC(20:5(5Z,8Z,11Z,14Z,17Z)/18:2(10E,12Z)+=O(9)); PC(20:5(5Z,8Z,11Z,14Z,17Z)/18:2(9Z,11E)+=O(13)); PC(20:5(5Z,8Z,11Z,14Z,17Z)/18:3(10,12,15)-OH(9)); PC(20:5(5Z,8Z,11Z,14Z,17Z)/18:3(9,11,15)-OH(13)); PC(20:5(5Z,8Z,11Z,14Z,17Z)/20:3(5Z,11Z,14Z)-O(8,9)); PC(20:5(5Z,8Z,11Z,14Z,17Z)/20:3(5Z,8Z,11Z)-O(14R,15S)); PC(20:5(5Z,8Z,11Z,14Z,17Z)/20:3(5Z,8Z,14Z)-O(11S,12R)); PC(20:5(5Z,8Z,11Z,14Z,17Z)/20:3(6,8,11)-OH(5)); PC(20:5(5Z,8Z,11Z,14Z,17Z)/20:3(8Z,11Z,14Z)-2OH(5,6)); PC(20:5(5Z,8Z,11Z,14Z,17Z)/20:3(8Z,11Z,14Z)-O(5,6)); PC(20:5(5Z,8Z,11Z,14Z,17Z)/20:4(5E,8Z,12Z,14Z)-OH(11R)); PC(20:5(5Z,8Z,11Z,14Z,17Z)/20:4(5Z,7E,11Z,14Z)-OH(9)); PC(20:5(5Z,8Z,11Z,14Z,17Z)/20:4(5Z,8Z,10E,14Z)-OH(12S)); PC(20:5(5Z,8Z,11Z,14Z,17Z)/20:4(5Z,8Z,11Z,13E)+=O(15)); PC(20:5(5Z,8Z,11Z,14Z,17Z)/20:4(5Z,8Z,11Z,13E)-OH(15S)); PC(20:5(5Z,8Z,11Z,14Z,17Z)/20:4(5Z,8Z,11Z,14Z)-OH(16R)); PC(20:5(5Z,8Z,11Z,14Z,17Z)/20:4(5Z,8Z,11Z,14Z)-OH(17)); PC(20:5(5Z,8Z,11Z,14Z,17Z)/20:4(5Z,8Z,11Z,14Z)-OH(18R)); PC(20:5(5Z,8Z,11Z,14Z,17Z)/20:4(5Z,8Z,11Z,14Z)-OH(19S)); PC(20:5(5Z,8Z,11Z,14Z,17Z)/20:4(5Z,8Z,11Z,14Z)-OH(20)); PC(20:5(5Z,8Z,11Z,14Z,17Z)/20:4(6E,8Z,11Z,13E)-2OH(5S,15S)); PC(20:5(5Z,8Z,11Z,14Z,17Z)/20:4(6E,8Z,11Z,14Z)+=O(5)); PC(20:5(5Z,8Z,11Z,14Z,17Z)/20:4(6E,8Z,11Z,14Z)-OH(5S)); PC(20:5(5Z,8Z,11Z,14Z,17Z)/20:4(6Z,8E,10E,14Z)-2OH(5S,12R)); PC(20:5(5Z,8Z,11Z,14Z,17Z)/20:4(7E,9E,11Z,13E)-3OH(5S,6R,15S)); PC(20:5(5Z,8Z,11Z,14Z,17Z)/20:4(8Z,11Z,14Z,17Z)-2OH(5S,6R)); PC(20:5(5Z,8Z,11Z,14Z,17Z)/20:5(5Z,8Z,10E,14Z,17Z)-OH(12)); PC(20:5(5Z,8Z,11Z,14Z,17Z)/20:5(5Z,8Z,11Z,14Z,16E)-OH(18)); PC(20:5(5Z,8Z,11Z,14Z,17Z)/20:5(5Z,8Z,11Z,14Z,16E)-OH(18R)); PC(20:5(5Z,8Z,11Z,14Z,17Z)/20:5(6E,8Z,11Z,14Z,17Z)-OH(5)); PC(20:5(5Z,8Z,11Z,14Z,17Z)/20:5(7Z,9Z,11E,13E,17Z)-3OH(5,6,15)); PC(20:5(5Z,8Z,11Z,14Z,17Z)/22:5(4Z,7Z,10Z,13Z,19Z)-O(16,17)); PC(20:5(5Z,8Z,11Z,14Z,17Z)/22:6(4Z,7Z,10Z,12E,16Z,19Z)-OH(14)); PC(20:5(5Z,8Z,11Z,14Z,17Z)/22:6(4Z,7Z,10Z,13E,15E,19Z)-OH(17)); PC(20:5(5Z,8Z,11Z,14Z,17Z)/22:6(4Z,7Z,11E,13Z,15E,19Z)-2OH(10S,17)); PC(20:5(5Z,8Z,11Z,14Z,17Z)/22:6(4Z,8Z,10Z,13Z,16Z,19Z)-OH(7)); PC(20:5(5Z,8Z,11Z,14Z,17Z)/22:6(5Z,7Z,10Z,13Z,16Z,19Z)-OH(4)); PC(20:5(5Z,8Z,11Z,14Z,17Z)/22:6(5Z,8E,10Z,13Z,15E,19Z)-2OH(7S, 17S)); PC(20:5(5Z,8Z,11Z,14Z,17Z)/5-iso PGF2VI); PC(20:5(5Z,8Z,11Z,14Z,17Z)/6 keto-PGF1alpha); PC(20:5(5Z,8Z,11Z,14Z,17Z)/LTE4); PC(20:5(5Z,8Z,11Z,14Z,17Z)/PGD1); PC(20:5(5Z,8Z,11Z,14Z,17Z)/PGD2); PC(20:5(5Z,8Z,11Z,14Z,17Z)/PGE1); PC(20:5(5Z,8Z,11Z,14Z,17Z)/PGE2); PC(20:5(5Z,8Z,11Z,14Z,17Z)/PGF1alpha); PC(20:5(5Z,8Z,11Z,14Z,17Z)/PGF2alpha); PC(20:5(5Z,8Z,11Z,14Z,17Z)/PGJ2); PC(20:5(5Z,8Z,11Z,14Z,17Z)/TXB2); PC(20:5(6E,8Z,11Z,14Z,17Z)-OH(5)/14:0); PC(20:5(6E,8Z,11Z,14Z,17Z)-OH(5)/14:1(9Z)); PC(20:5(6E,8Z,11Z,14Z,17Z)-OH(5)/15:0); PC(20:5(6E,8Z,11Z,14Z,17Z)-OH(5)/16:0); PC(20:5(6E,8Z,11Z,14Z,17Z)-OH(5)/16:1(9Z)); PC(20:5(6E,8Z,11Z,14Z,17Z)-OH(5)/17:0); PC(20:5(6E,8Z,11Z,14Z,17Z)-OH(5)/18:0); PC(20:5(6E,8Z,11Z,14Z,17Z)-OH(5)/18:1(11Z)); PC(20:5(6E,8Z,11Z,14Z,17Z)-OH(5)/18:1(9Z)); PC(20:5(6E,8Z,11Z,14Z,17Z)-OH(5)/18:2(9Z,12Z)); PC(20:5(6E,8Z,11Z,14Z,17Z)-OH(5)/18:3(6Z,9Z,12Z)); PC(20:5(6E,8Z,11Z,14Z,17Z)-OH(5)/18:3(9Z,12Z,15Z)); PC(20:5(6E,8Z,11Z,14Z,17Z)-OH(5)/18:4(6Z,9Z,12Z,15Z)); PC(20:5(6E,8Z,11Z,14Z,17Z)-OH(5)/20:0); PC(20:5(6E,8Z,11Z,14Z,17Z)-OH(5)/20:1(11Z)); PC(20:5(6E,8Z,11Z,14Z,17Z)-OH(5)/20:2(11Z,14Z)); PC(20:5(6E,8Z,11Z,14Z,17Z)-OH(5)/20:3(5Z,8Z,11Z)); PC(20:5(6E,8Z,11Z,14Z,17Z)-OH(5)/20:3(8Z,11Z,14Z)); PC(20:5(6E,8Z,11Z,14Z,17Z)-OH(5)/20:4(5Z,8Z,11Z,14Z)); PC(20:5(6E,8Z,11Z,14Z,17Z)-OH(5)/20:4(8Z,11Z,14Z,17Z)); PC(20:5(6E,8Z,11Z,14Z,17Z)-OH(5)/20:5(5Z,8Z,11Z,14Z,17Z)); PC(20:5(6E,8Z,11Z,14Z,17Z)-OH(5)/22:0); PC(20:5(6E,8Z,11Z,14Z,17Z)-OH(5)/22:1(13Z)); PC(20:5(6E,8Z,11Z,14Z,17Z)-OH(5)/22:2(13Z,16Z)); PC(20:5(6E,8Z,11Z,14Z,17Z)-OH(5)/22:3(10Z,13Z,16Z)); PC(20:5(6E,8Z,11Z,14Z,17Z)-OH(5)/22:4(7Z,10Z,13Z,16Z)); PC(20:5(6E,8Z,11Z,14Z,17Z)-OH(5)/22:5(4Z,7Z,10Z,13Z,16Z)); PC(20:5(6E,8Z,11Z,14Z,17Z)-OH(5)/22:5(7Z,10Z,13Z,16Z,19Z)); PC(20:5(6E,8Z,11Z,14Z,17Z)-OH(5)/22:6(4Z,7Z,10Z,13Z,16Z,19Z)); PC(20:5(6E,8Z,11Z,14Z,17Z)-OH(5)/24:0); PC(20:5(6E,8Z,11Z,14Z,17Z)-OH(5)/24:1(15Z)); PC(20:5(6E,8Z,11Z,14Z,17Z)-OH(5)/2:0); PC(20:5(6E,8Z,11Z,14Z,17Z)-OH(5)/DiMe(11,3)); PC(20:5(6E,8Z,11Z,14Z,17Z)-OH(5)/DiMe(11,5)); PC(20:5(6E,8Z,11Z,14Z,17Z)-OH(5)/DiMe(13,5)); PC(20:5(6E,8Z,11Z,14Z,17Z)-OH(5)/DiMe(9,3)); PC(20:5(6E,8Z,11Z,14Z,17Z)-OH(5)/DiMe(9,5)); PC(20:5(6E,8Z,11Z,14Z,17Z)-OH(5)/P-16:0); PC(20:5(6E,8Z,11Z,14Z,17Z)-OH(5)/P-18:0); PC(20:5(6E,8Z,11Z,14Z,17Z)-OH(5)/P-18:1(11Z)); PC(20:5(6E,8Z,11Z,14Z,17Z)-OH(5)/P-18:1(9Z)); PC(20:5(7Z,9Z,11E,13E,17Z)-3OH(5,6,15)/14:0); PC(20:5(7Z,9Z,11E,13E,17Z)-3OH(5,6,15)/14:1(9Z)); PC(20:5(7Z,9Z,11E,13E,17Z)-3OH(5,6,15)/15:0); PC(20:5(7Z,9Z,11E,13E,17Z)-3OH(5,6,15)/16:0); PC(20:5(7Z,9Z,11E,13E,17Z)-3OH(5,6,15)/16:1(9Z)); PC(20:5(7Z,9Z,11E,13E,17Z)-3OH(5,6,15)/17:0); PC(20:5(7Z,9Z,11E,13E,17Z)-3OH(5,6,15)/18:0); PC(20:5(7Z,9Z,11E,13E,17Z)-3OH(5,6,15)/18:1(11Z)); PC(20:5(7Z,9Z,11E,13E,17Z)-3OH(5,6,15)/18:1(9Z)); PC(20:5(7Z,9Z,11E,13E,17Z)-3OH(5,6,15)/18:2(9Z,12Z)); PC(20:5(7Z,9Z,11E,13E,17Z)-3OH(5,6,15)/18:3(6Z,9Z,12Z)); PC(20:5(7Z,9Z,11E,13E,17Z)-3OH(5,6,15)/18:3(9Z,12Z,15Z)); PC(20:5(7Z,9Z,11E,13E,17Z)-3OH(5,6,15)/18:4(6Z,9Z,12Z,15Z)); PC(20:5(7Z,9Z,11E,13E,17Z)-3OH(5,6,15)/20:0); PC(20:5(7Z,9Z,11E,13E,17Z)-3OH(5,6,15)/20:1(11Z)); PC(20:5(7Z,9Z,11E,13E,17Z)-3OH(5,6,15)/20:2(11Z,14Z)); PC(20:5(7Z,9Z,11E,13E,17Z)-3OH(5,6,15)/20:3(5Z,8Z,11Z)); PC(20:5(7Z,9Z,11E,13E,17Z)-3OH(5,6,15)/20:3(8Z,11Z,14Z)); PC(20:5(7Z,9Z,11E,13E,17Z)-3OH(5,6,15)/20:4(5Z,8Z,11Z,14Z)); PC(20:5(7Z,9Z,11E,13E,17Z)-3OH(5,6,15)/20:4(8Z,11Z,14Z,17Z)); PC(20:5(7Z,9Z,11E,13E,17Z)-3OH(5,6,15)/20:5(5Z,8Z,11Z,14Z,17Z)); PC(20:5(7Z,9Z,11E,13E,17Z)-3OH(5,6,15)/22:0); PC(20:5(7Z,9Z,11E,13E,17Z)-3OH(5,6,15)/22:1(13Z)); PC(20:5(7Z,9Z,11E,13E,17Z)-3OH(5,6,15)/22:2(13Z,16Z)); PC(20:5(7Z,9Z,11E,13E,17Z)-3OH(5,6,15)/22:3(10Z,13Z,16Z)); PC(20:5(7Z,9Z,11E,13E,17Z)-3OH(5,6,15)/22:4(7Z,10Z,13Z,16Z)); PC(20:5(7Z,9Z,11E,13E,17Z)-3OH(5,6,15)/22:5(4Z,7Z,10Z,13Z,16Z)); PC(20:5(7Z,9Z,11E,13E,17Z)-3OH(5,6,15)/22:5(7Z,10Z,13Z,16Z,19Z)); PC(20:5(7Z,9Z,11E,13E,17Z)-3OH(5,6,15)/22:6(4Z,7Z,10Z,13Z,16Z,19Z)); PC(20:5(7Z,9Z,11E,13E,17Z)-3OH(5,6,15)/24:0); PC(20:5(7Z,9Z,11E,13E,17Z)-3OH(5,6,15)/24:1(15Z)); PC(20:5(7Z,9Z,11E,13E,17Z)-3OH(5,6,15)/2:0); PC(20:5(7Z,9Z,11E,13E,17Z)-3OH(5,6,15)/DiMe(11,3)); PC(20:5(7Z,9Z,11E,13E,17Z)-3OH(5,6,15)/DiMe(11,5)); PC(20:5(7Z,9Z,11E,13E,17Z)-3OH(5,6,15)/DiMe(13,5)); PC(20:5(7Z,9Z,11E,13E,17Z)-3OH(5,6,15)/DiMe(9,3)); PC(20:5(7Z,9Z,11E,13E,17Z)-3OH(5,6,15)/DiMe(9,5)); PC(20:5(7Z,9Z,11E,13E,17Z)-3OH(5,6,15)/P-16:0); PC(20:5(7Z,9Z,11E,13E,17Z)-3OH(5,6,15)/P-18:0); PC(20:5(7Z,9Z,11E,13E,17Z)-3OH(5,6,15)/P-18:1(11Z)); PC(20:5(7Z,9Z,11E,13E,17Z)-3OH(5,6,15)/P-18:1(9Z)); PC(22:0/18:1(12Z)-2OH(9,10)); PC(22:0/18:1(12Z)-O(9S,10R)); PC(22:0/18:1(9Z)-O(12,13)); PC(22:0/18:2(10E,12Z)+=O(9)); PC(22:0/18:2(9Z,11E)+=O(13)); PC(22:0/18:3(10,12,15)-OH(9)); PC(22:0/18:3(9,11,15)-OH(13)); PC(22:0/20:3(5Z,11Z,14Z)-O(8,9)); PC(22:0/20:3(5Z,8Z,11Z)-O(14R,15S)); PC(22:0/20:3(5Z,8Z,14Z)-O(11S,12R)); PC(22:0/20:3(6,8,11)-OH(5)); PC(22:0/20:3(8Z,11Z,14Z)-2OH(5,6)); PC(22:0/20:3(8Z,11Z,14Z)-O(5,6)); PC(22:0/20:4(5E,8Z,12Z,14Z)-OH(11R)); PC(22:0/20:4(5Z,7E,11Z,14Z)-OH(9)); PC(22:0/20:4(5Z,8Z,10E,14Z)-OH(12S)); PC(22:0/20:4(5Z,8Z,11Z,13E)+=O(15)); PC(22:0/20:4(5Z,8Z,11Z,13E)-OH(15S)); PC(22:0/20:4(5Z,8Z,11Z,14Z)-OH(16R)); PC(22:0/20:4(5Z,8Z,11Z,14Z)-OH(17)); PC(22:0/20:4(5Z,8Z,11Z,14Z)-OH(18R)); PC(22:0/20:4(5Z,8Z,11Z,14Z)-OH(19S)); PC(22:0/20:4(5Z,8Z,11Z,14Z)-OH(20)); PC(22:0/20:4(6E,8Z,11Z,13E)-2OH(5S,15S)); PC(22:0/20:4(6E,8Z,11Z,14Z)+=O(5)); PC(22:0/20:4(6E,8Z,11Z,14Z)-OH(5S)); PC(22:0/20:4(6Z,8E,10E,14Z)-2OH(5S,12R)); PC(22:0/20:4(7E,9E,11Z,13E)-3OH(5S,6R,15S)); PC(22:0/20:4(8Z,11Z,14Z,17Z)-2OH(5S,6R)); PC(22:0/20:5(5Z,8Z,10E,14Z,17Z)-OH(12)); PC(22:0/20:5(5Z,8Z,11Z,14Z,16E)-OH(18)); PC(22:0/20:5(5Z,8Z,11Z,14Z,16E)-OH(18R)); PC(22:0/20:5(6E,8Z,11Z,14Z,17Z)-OH(5)); PC(22:0/20:5(7Z,9Z,11E,13E,17Z)-3OH(5,6,15)); PC(22:0/22:5(4Z,7Z,10Z,13Z,19Z)-O(16,17)); PC(22:0/22:6(4Z,7Z,10Z,12E,16Z,19Z)-OH(14)); PC(22:0/22:6(4Z,7Z,10Z,13E,15E,19Z)-OH(17)); PC(22:0/22:6(4Z,7Z,11E,13Z,15E,19Z)-2OH(10S,17)); PC(22:0/22:6(4Z,8Z,10Z,13Z,16Z,19Z)-OH(7)); PC(22:0/22:6(5Z,7Z,10Z,13Z,16Z,19Z)-OH(4)); PC(22:0/22:6(5Z,8E,10Z,13Z,15E,19Z)-2OH(7S, 17S)); PC(22:0/5-iso PGF2VI); PC(22:0/6 keto-PGF1alpha); PC(22:0/LTE4); PC(22:0/PGD1); PC(22:0/PGD2); PC(22:0/PGE1); PC(22:0/PGE2); PC(22:0/PGF1alpha); PC(22:0/PGF2alpha); PC(22:0/PGJ2); PC(22:0/TXB2); PC(22:1(13Z)/18:1(12Z)-2OH(9,10)); PC(22:1(13Z)/18:1(12Z)-O(9S,10R)); PC(22:1(13Z)/18:1(9Z)-O(12,13)); PC(22:1(13Z)/18:2(10E,12Z)+=O(9)); PC(22:1(13Z)/18:2(9Z,11E)+=O(13)); PC(22:1(13Z)/18:3(10,12,15)-OH(9)); PC(22:1(13Z)/18:3(9,11,15)-OH(13)); PC(22:1(13Z)/20:3(5Z,11Z,14Z)-O(8,9)); PC(22:1(13Z)/20:3(5Z,8Z,11Z)-O(14R,15S)); PC(22:1(13Z)/20:3(5Z,8Z,14Z)-O(11S,12R)); PC(22:1(13Z)/20:3(6,8,11)-OH(5)); PC(22:1(13Z)/20:3(8Z,11Z,14Z)-2OH(5,6)); PC(22:1(13Z)/20:3(8Z,11Z,14Z)-O(5,6)); PC(22:1(13Z)/20:4(5E,8Z,12Z,14Z)-OH(11R)); PC(22:1(13Z)/20:4(5Z,7E,11Z,14Z)-OH(9)); PC(22:1(13Z)/20:4(5Z,8Z,10E,14Z)-OH(12S)); PC(22:1(13Z)/20:4(5Z,8Z,11Z,13E)+=O(15)); PC(22:1(13Z)/20:4(5Z,8Z,11Z,13E)-OH(15S)); PC(22:1(13Z)/20:4(5Z,8Z,11Z,14Z)-OH(16R)); PC(22:1(13Z)/20:4(5Z,8Z,11Z,14Z)-OH(17))